Cardiolipin Biosynthesis CL(12:0/14:1(11Z)/20:0/24:1(11Z)) (PW006533)

Organism: Saccharomyces cerevisiae S288C
Source: YMDB

Reactions of these enzymes among the pathway's metabolites
1. PA(12:0/14:1(11Z)) + Hydrogen Ion + Cytidine triphosphate => Pyrophosphate + CDP-DG(12:0/14:1(11Z)); enzyme: Phosphatidate cytidylyltransferase (CDS1), Phosphatidate cytidylyltransferase, mitochondrial (TAM41)
2. CDP-DG(12:0/14:1(11Z)) + Glycerol 3-phosphate => PGP(16:0/16:0) + Hydrogen Ion + Cytidine monophosphate; enzyme: CDP-diacylglycerol--glycerol-3-phosphate 3-phosphatidyltransferase (PGS1)
3. PGP(16:0/16:0) + water => phosphate + PG(16:0/16:0); enzyme: Phosphatidylglycerophosphatase GEP4, mitochondrial (GEP4)
4. PG(16:0/16:0) + CDP-DG(20:0/24:1(11Z)) => Cytidine monophosphate + Hydrogen Ion + CL(12:0/14:1(11Z)/20:0/24:1(11Z)); enzyme: Cardiolipin synthase (CRD1)
5. CL(12:0/14:1(11Z)/20:0/24:1(11Z)) => 1-MLCL(0:0/16:0/16:0/16:0); enzyme: Cld1p (N1P9W4)
6. 2-MLCL(16:0/16:0/16:0/0:0) => CL(12:0/14:1(11Z)/20:0/24:1(11Z)); enzyme: Taz1p (N1NWI7)

Proteins
Probable 1-acyl-sn-glycerol-3-phosphate acyltransferase (SLC1, YDL052C, P33333); Glycerol-3-phosphate O-acyltransferase 1 (GPT1, YBL011W, P32784); Glycerol-3-phosphate O-acyltransferase 2 (GPT2, YKR067W, P36148); Lysophospholipid acyltransferase (ALE1, YOR175C, Q08548); CDP-diacylglycerol--glycerol-3-phosphate 3-phosphatidyltransferase (PGS1, YCL004W, P25578); Phosphatidate cytidylyltransferase (CDS1, YBR029C, P38221); Cardiolipin synthase (CRD1, YDL142C, Q07560); Lipase 5 (TGL5, YOR081C, Q12043); Lipase 4 (TGL4, YKR089C, P36165); Phosphatidylglycerophosphatase GEP4, mitochondrial (GEP4, YHR100C, P38812); Taz1p (N1NWI7); Cld1p (N1P9W4); Mitochondrial distribution and morphology protein 35 (MDM35, YKL053C-A, O60200); Mitochondrial distribution and morphology protein 10 (MDM10, YAL010C, P18409); Maintenance of mitochondrial morphology protein 1 (MMM1, YLL006W, P41800); Mitochondrial distribution and morphology protein 34 (MDM34, YGL219C, P53083); Phosphatidate cytidylyltransferase, mitochondrial (TAM41, YGR046W, P53230); Protein UPS1, mitochondrial (UPS1, YLR193C, Q05776); Lysophosphatidic acid:oleoyl-CoA acyltransferase 1 (LOA1, YPR139C, Q06508); Mitochondrial distribution and morphology protein 12 (MDM12, YOL009C, Q92328)

Metabolites
Coenzyme A; Glycerol 3-phosphate; Pyrophosphate; LPA(16:0/0:0); Cytidine triphosphate; Palmityl-CoA; Dihydroxyacetone phosphate; Cytidine monophosphate; NADPH; NADP; hexadec-2-enoyl-CoA; palmitoyl-CoA; hydron; water; phosphate; PA(16:0/16:1(9Z)); CL(12:0/14:1(11Z)/20:0/24:1(11Z)); 1-MLCL(0:0/16:0/16:0/16:0); 2-MLCL(16:0/16:0/16:0/0:0); CDP-DG(12:0/14:1(11Z)); CDP-DG(20:0/24:1(11Z)); PA(12:0/14:1(11Z)); PGP(16:0/16:0); PG(16:0/16:0); Glycerone phosphate